Cardiolipin Biosynthesis CL(8:0/a-17:0/18:0/18:0) (PW576391)

Organism: Bos taurus
Category: Metabolic
Propagated by homology from PW371389

Summary
Cardiolipin (CL) is an important component of the inner mitochondrial membrane where it constitutes about 20% of the total lipid composition. It is essential for the optimal function of numerous enzymes that are involved in mitochondrial energy metabolism (Wikipedia). Cardiolipin biosynthesis occurs mainly in the mitochondria, but there also exists an alternative synthesis route for CDP-diacylglycerol that takes place in the endoplasmic reticulum. This second route may supplement this pathway. All membrane-localized enzymes are coloured dark green in the image. First, dihydroxyacetone phosphate (or glycerone phosphate) from glycolysis is used by the cytosolic enzyme glycerol-3-phosphate dehydrogenase [NAD(+)] to synthesize sn-glycerol 3-phosphate. Second, the mitochondrial outer membrane enzyme glycerol-3-phosphate acyltransferase esterifies an acyl-group to the sn-1 position of sn-glycerol 3-phosphate to form 1-acyl-sn-glycerol 3-phosphate (lysophosphatidic acid or LPA). Third, the enzyme 1-acyl-sn-glycerol-3-phosphate acyltransferase converts LPA into phosphatidic acid (PA or 1,2-diacyl-sn-glycerol 3-phosphate) by esterifying an acyl-group to the sn-2 position of the glycerol backbone. PA is then transferred to the inner mitochondrial membrane to continue cardiolipin synthesis. Fourth, magnesium-dependent phosphatidate cytidylyltransferase catalyzes the conversion of PA into CDP-diacylglycerol. Fifth, CDP-diacylglycerol--glycerol-3-phosphate 3-phosphatidyltransferase synthesizes phosphatidylglycerophosphate (PGP). Sixth, phosphatidylglycerophosphatase and protein-tyrosine phosphatase dephosphorylates PGP to form phosphatidylglycerol (PG). Last, cardiolipin synthase catalyzes the synthesis of cardiolipin by transferring a phosphatidyl group from a second CDP-diacylglycerol to PG. It requires a divalent metal cation cofactor.

Reactions among these elements
1. Dihydroxyacetone phosphate + NADH => Glycerol 3-phosphate + NAD; enzyme: Glycerol-3-phosphate dehydrogenase [NAD(+)], cytoplasmic (GPD1)
2. Octanoyl-CoA + Glycerol 3-phosphate => Coenzyme A + LysoPA(8:0/0:0); enzyme: Glycerol-3-phosphate acyltransferase (GNPAT)
3. LysoPA(8:0/0:0) + Anteisoheptadecanoyl-CoA => Coenzyme A + PA(8:0/a-17:0); enzyme: 1-Acyl-sn-glycerol-3-phosphate acyltransferase epsilon

Proteins
Glycerol-3-phosphate dehydrogenase [NAD(+)], cytoplasmic (GPD1, Q5EA88); Glycerol-3-phosphate dehydrogenase [NAD(+)], cytoplasmic (GPD1, Q2HJE6); Phosphatidate cytidylyltransferase 2 (CDS2, A0JNC1); CDP-diacylglycerol--glycerol-3-phosphate 3-phosphatidyltransferase, mitochondrial (PGS1, Q2KJ28); Glycerol-3-phosphate acyltransferase; 1-Acyl-sn-glycerol-3-phosphate acyltransferase epsilon; Phosphatidylglycerophosphatase and protein-tyrosine phosphatase 1; Cardiolipin synthase

Genes in the diagram
GPAM, AGPAT4, PTPMT1, CRLS1

Metabolites
Anteisoheptadecanoyl-CoA; CDP-DG(18:0/18:0); Coenzyme A; Cytidine monophosphate; Cytidine triphosphate; Dihydroxyacetone phosphate; Glycerol 3-phosphate; Hydrogen Ion; LysoPA(8:0/0:0); NAD; NADH; Octanoyl-CoA; PA(8:0/a-17:0); PG(16:0/16:0); Phosphate; Pyrophosphate; Water